MD3 (SystemsBioinformatics/pub-data): Porphyrin and Chlorophyll Metabolism
Organism: Pseudomonas putida KT2440
33 reactions and 32 genes.

reaction | equation | compartment | EC | gene rule | PMID
FCLT: Ferrochelatase | Fe2+ + Protoporphyrin → 2 H+ + Protoheme | cytosol | 4.99.1.1 | PP_0744 | -
HEMEOS: Heme O synthase | Farnesyl diphosphate + H2O + Protoheme → Heme O + Diphosphate | cytosol | 2.5.1.- | PP_0816 or PP_0110 | -
GLUTRR: Glutamyl-tRNA reductase | L-Glutamyl-tRNA(Glu) + H+ + NADPH → L-Glutamate 1-semialdehyde + NADP+ + TRNA (Glu) | cytosol | 1.2.1.70 | PP_0732 | -
G1SAT: Glutamate-1-semialdehyde aminotransferase | L-Glutamate 1-semialdehyde → 5-Amino-4-oxopentanoate | cytosol | 5.4.3.8 | PP_4784 | -
PPBNGS: Porphobilinogen synthase | 2 5-Amino-4-oxopentanoate → 2 H2O + H+ + Porphobilinogen | cytosol | 4.2.1.24 | PP_3322 or PP_2913 | -
HMBS: Hydroxymethylbilane synthase | H2O + 4 Porphobilinogen → Hydroxymethylbilane + 4 Ammonium | cytosol | 2.5.1.61, 4.3.1.8 | PP_0186 | -
UPP3S: Uroporphyrinogen-III synthase | Hydroxymethylbilane → H2O + Uroporphyrinogen III | cytosol | 4.2.1.75 | PP_0187 | -
UPP3MT: Uroporphyrinogen methyltransferase | 2 S-Adenosyl-L-methionine + Uroporphyrinogen III → 2 S-Adenosyl-L-homocysteine + Dihydrosirohydrochlorin + H+ | cytosol | 2.1.1.107 | PP_2090 or PP_3999 | -
PC20M: Precorrin-2 C20-methyltransferase | S-Adenosyl-L-methionine + Dihydrosirohydrochlorin → S-Adenosyl-L-homocysteine + H+ + Precorrin 3 A | cytosol | 2.1.1.130 | PP_4827 | -
R05217: Precorrin 3A + Oxygen <=> Precorrin 3B | H+ + 0.5 O2 + Precorrin 3 A → Precorrin 3B | cytosol | - | PP_4829 | -
PC17M: Precorrin-3B C17-methyltransferase | S-Adenosyl-L-methionine + Precorrin 3B → S-Adenosyl-L-homocysteine + 3 H+ + Precorrin 4 | cytosol | 2.1.1.131 | PP_4826 | -
PC11M: Precorrin-4 C11-methyltransferase | S-Adenosyl-L-methionine + Precorrin 4 → S-Adenosyl-L-homocysteine + H+ + Precorrin 5 | cytosol | 2.1.1.133 | PP_3410 | -
R05219: Precorrin 5 <=> Precorrin 6X | S-Adenosyl-L-methionine + H2O + Precorrin 5 → Acetate + S-Adenosyl-L-homocysteine + H+ + Precorrin 6A | cytosol | 2.1.1.152 | PP_3763 | -
PC6AR: Precorrin-6A reductase | H+ + NADPH + Precorrin 6A → NADP+ + Precorrin 6B | cytosol | 1.3.1.54 | PP_4832 | -
PC6YM: Precorrin-6Y C5,15-methyltransferase (decarboxylating) | 2 S-Adenosyl-L-methionine + Precorrin 6B → 2 S-Adenosyl-L-homocysteine + CO2 + 2 H+ + Precorrin 8 | cytosol | 2.1.1.132 | PP_4830 | -
PC8XM: Precorrin-8X methylmutase | H+ + Precorrin 8 → Hydrogenobyrinate | cytosol | 5.4.1.2, 5.4.99.61 | PP_4828 | -
R05224: Hydrogenobyrinate  <=> Hydrogenobyrinate a,c diamide | 2 ATP + 2 L-Glutamine + H2O + Hydrogenobyrinate → 2 ADP + 2 L-Glutamate + H+ + Hydrogenobyrinate a,c diamide + Diphosphate | cytosol | - | PP_1673 | -
COCHL: Cobaltochelatase | ATP + Co2+ + H2O + Hydrogenobyrinate a,c diamide → ADP + Cob(II)yrinate a,c diamide + 2 H+ + Phosphate | cytosol | 6.6.1.2 | PP_3507 | -
CYRDAR: Cob(II)yrinic acid a,c-diamide reductase | 2 Cob(II)yrinate a,c diamide + NADH → 2 Cob(I)yrinate a,c diamide + H+ + NAD+ | cytosol | - | PP_1674 | -
CYRDAAT: Cob(I)yrinic acid a,c-diamide adenosyltransferase | ATP + Cob(I)yrinate a,c diamide + H+ → Adenosyl cobyrinate diamide + Inorganic triphosphate | cytosol | 2.5.1.17 | PP_1672 | -
ADCYRS: Adenosylcobyric acid synthase (glutamine-hydrolysing) | Adenosyl cobyrinate diamide + 4 ATP + 4 L-Glutamine + 4 H2O → Adenosyl-cobyric acid + 4 ADP + 4 L-Glutamate + 4 H+ + 4 Phosphate | cytosol | 6.3.5.10 | PP_1677 | -
ADCPS1: Adenosylcobinamide-phosphate synthase | Adenosyl-cobyric acid + 1-Aminopropan-2-ol + ATP → Adenosyl cobinamide + ADP + H+ + Phosphate | cytosol | 6.3.1.10 | PP_1675 and PP_1676 | -
ADOCBIK: Adenosyl cobinamide kinase | Adenosyl cobinamide + ATP → Adenosyl cobinamide phosphate + ADP + H+ | cytosol | 2.7.1.156 | PP_1678 | -
ACBIPGT: Adenosyl cobinamide phosphate guanyltransferase | Adenosyl cobinamide phosphate + GTP + H+ → Adenosine-GDP-cobinamide + Diphosphate | cytosol | 2.7.7.62 | PP_1678 | -
ADOCBLS: Adenosylcobalamin 5'-phosphate synthase | Adenosine-GDP-cobinamide + N1-(alpha-D-ribosyl)-5,6-dimethylbenzimidazole → Adenosylcobalamin + GMP + H+ | cytosol | 2.7.8.26 | PP_1681 | -
ADCPS2: Adenosylcobinamide-phosphate synthase | Adenosyl-cobyric acid + D-1-Aminopropan-2-ol O-phosphate + ATP → Adenosyl cobinamide phosphate + ADP + H+ + Phosphate | cytosol | 6.3.1.10 | PP_1675 and PP_1676 | -
SHCHD2: Sirohydrochlorin dehydrogenase (NAD) | Dihydrosirohydrochlorin + NAD+ → H+ + NADH + Sirohydrochlorin | cytosol | 1.3.1.76 | PP_3999 | -
SHCHF: Sirohydrochlorin ferrochelatase | Fe2+ + Sirohydrochlorin → 3 H+ + Siroheme | cytosol | 4.99.1.4 | PP_3999 | -
UPPDC1: Uroporphyrinogen decarboxylase (uroporphyrinogen III) | 4 H+ + Uroporphyrinogen III → 4 CO2 + Coproporphyrinogen III | cytosol | 4.1.1.37 | PP_5074 | -
CPPPGO: Coproporphyrinogen oxidase (O2 required) | Coproporphyrinogen III + 2 H+ + O2 → 2 CO2 + 2 H2O + Protoporphyrinogen IX | cytosol | 1.3.3.3 | PP_0073 | -
CPPPGO2: Oxygen Independent coproporphyrinogen-III oxidase | 2 S-Adenosyl-L-methionine + Coproporphyrinogen III → 2 CO2 + 2 5'-Deoxyadenosine + 2 L-Methionine + Protoporphyrinogen IX | cytosol | 1.3.98.3, 1.3.99.22 | PP_4264 | -
RZ5PP: Alpha-ribazole 5-phosphate phosphatase | N1-(5-Phospho-alpha-D-ribosyl)-5,6-dimethylbenzimidazole + H2O → Phosphate + N1-(alpha-D-ribosyl)-5,6-dimethylbenzimidazole | cytosol | 3.1.3.73 | PP_1680 | -
UPPDC2: Uroporphyrinogen decarboxylase (uroporphyrinogen I) | 4 H+ + Uroporphyrinogen I → 4 CO2 + Coproporphyrinogen I | cytosol | 4.1.1.37 | PP_5074 | -